Lipoic acid metabolism - Pseudomonas paraeruginosa
KEGG pathway ppaa00785
Organism: Pseudomonas paraeruginosa (Prokaryotes > Bacteria > other Gammaproteobacteria > Pseudomonas)
The steps and any description are KEGG's general ones. This genome's genes are matched to them by orthology.
Only part of this genome's gene assignments is listed here.
Class: Metabolism > Metabolism of cofactors and vitamins

Pyruvate oxidation, pyruvate => acetyl-CoA (module M00307, complete in this genome)
1. Pyruvate + Thiamin diphosphate => 2-(alpha-Hydroxyethyl)thiamine diphosphate. Pyruvate + Thiamin diphosphate <=> 2-(alpha-Hydroxyethyl)thiamine diphosphate + CO2 (R00014, EC 1.2.4.1). Catalysed by pyruvate dehydrogenase E1 component: aceE (B7D75_26035).
2. 2-(alpha-Hydroxyethyl)thiamine diphosphate + Enzyme N6-(lipoyl)lysine <=> [Dihydrolipoyllysine-residue acetyltransferase] S-acetyldihydrolipoyllysine + Thiamin diphosphate (R03270, EC 1.2.4.1). Catalysed by pyruvate dehydrogenase E1 component: aceE.
3. [Dihydrolipoyllysine-residue acetyltransferase] S-acetyldihydrolipoyllysine => Acetyl-CoA + Enzyme N6-(dihydrolipoyl)lysine. Acetyl-CoA + Enzyme N6-(dihydrolipoyl)lysine <=> CoA + [Dihydrolipoyllysine-residue acetyltransferase] S-acetyldihydrolipoyllysine (R02569, EC 2.3.1.12). Catalysed by pyruvate dehydrogenase E2 component (dihydrolipoyllysine-residue acetyltransferase): B7D75_03935, aceF (B7D75_26045).
  Alternative to steps 1-3: Pyruvate => Acetyl-CoA. Pyruvate + CoA + NAD+ <=> Acetyl-CoA + CO2 + NADH + H+ (R00209, EC 1.2.1.104). Catalysed by pyruvate dehydrogenase E1 component: aceE; dihydrolipoyl dehydrogenase: lpdA (B7D75_13715), lpdA (B7D75_16945); pyruvate dehydrogenase E2 component (dihydrolipoyllysine-residue acetyltransferase): B7D75_03935, aceF.
4. Enzyme N6-(dihydrolipoyl)lysine <=> Enzyme N6-(lipoyl)lysine. Enzyme N6-(dihydrolipoyl)lysine + NAD+ <=> Enzyme N6-(lipoyl)lysine + NADH + H+ (R07618, EC 1.8.1.4). Catalysed by dihydrolipoyl dehydrogenase: lpdA.

Glycine cleavage system (module M00621, complete in this genome)
1. Glycine + Lipoylprotein <=> [Protein]-S8-aminomethyldihydrolipoyllysine + CO2 (R03425, EC 1.4.4.2). Catalysed by glycine cleavage system P protein (glycine dehydrogenase): gcvP (B7D75_12960).
2. [Protein]-S8-aminomethyldihydrolipoyllysine + Tetrahydrofolate <=> Dihydrolipoylprotein + 5,10-Methylenetetrahydrofolate + Ammonia (R04125, EC 2.1.2.10). Catalysed by glycine cleavage system T protein (aminomethyltransferase): gcvT (B7D75_12980), gcvT (B7D75_27040).
3. Dihydrolipoylprotein <=> Lipoylprotein. Dihydrolipoylprotein + NAD+ <=> Lipoylprotein + NADH + H+ (R03815, EC 1.8.1.4). Catalysed by dihydrolipoyl dehydrogenase: lpdA.
4. From the substrate of step 2: Glycine + Tetrahydrofolate => Ammonia + 5,10-Methylenetetrahydrofolate. Glycine + Tetrahydrofolate + NAD+ <=> 5,10-Methylenetetrahydrofolate + Ammonia + CO2 + NADH + H+ (R01221, EC 1.4.1.27). Catalysed by glycine cleavage system P protein (glycine dehydrogenase): gcvP; dihydrolipoyl dehydrogenase: lpdA; glycine cleavage system T protein (aminomethyltransferase): gcvT.

Lipoic acid biosynthesis, plants and bacteria, octanoyl-ACP => dihydrolipoyl-E2/H (module M00881, complete in this genome)
1. Octanoyl-[acp] => [Lipoyl-carrier protein E2]-N6-octanoyl-L-lysine. Reaction R12427.
2. [Lipoyl-carrier protein E2]-N6-octanoyl-L-lysine => Enzyme N6-(dihydrolipoyl)lysine. [Lipoyl-carrier protein E2]-N6-octanoyl-L-lysine + [Fe-S] cluster scaffold protein carrying a [4Fe-4S]2+ cluster + 2 S-Adenosyl-L-methionine + 2 Reduced [2Fe-2S] ferredoxin + 8 H+ <=> Enzyme N6-(dihydrolipoyl)lysine + [Fe-S] cluster scaffold protein + 2 Hydrogen sulfide + 4 Fe2+ + 2 L-Methionine + 2 5'-Deoxyadenosine + 2 Oxidized [2Fe-2S] ferredoxin (R12423, EC 2.8.1.8). Catalysed by lipoyl synthase: lipA (B7D75_04765).
3. From the substrate of step 1: Octanoyl-[acp] => [Glycine cleavage system H]-N6-octanoyl-L-lysine. Reaction R12428.
4. [Glycine cleavage system H]-N6-octanoyl-L-lysine => Dihydrolipoylprotein. [Glycine cleavage system H]-N6-octanoyl-L-lysine + [Fe-S] cluster scaffold protein carrying a [4Fe-4S]2+ cluster + 2 S-Adenosyl-L-methionine + 2 Reduced [2Fe-2S] ferredoxin + 8 H+ <=> Dihydrolipoylprotein + [Fe-S] cluster scaffold protein + 2 Hydrogen sulfide + 4 Fe2+ + 2 L-Methionine + 2 5'-Deoxyadenosine + 2 Oxidized [2Fe-2S] ferredoxin (R12424, EC 2.8.1.8). Catalysed by lipoyl synthase: lipA.

Further reactions
  Links Enzyme N6-(dihydrolipoyl)lysine + 2-Methylpropanoyl-CoA and [Dihydrolipoyllysine-residue (2-methylpropanoyl)transferase] S-(2-methylpropanoyl)dihydrolipoyllysine. 2-Methylpropanoyl-CoA + Enzyme N6-(dihydrolipoyl)lysine <=> CoA + [Dihydrolipoyllysine-residue (2-methylpropanoyl)transferase] S-(2-methylpropanoyl)dihydrolipoyllysine (R02662, EC 2.3.1.168). Catalysed by 2-oxoisovalerate dehydrogenase E2 component (dihydrolipoyl transacylase): B7D75_07915, B7D75_13720.
  Links Enzyme N6-(dihydrolipoyl)lysine + (S)-2-Methylbutanoyl-CoA and [Dihydrolipoyllysine-residue (2-methylpropanoyl)transferase] S-(2-methylbutanoyl)dihydrolipoyllysine. (S)-2-Methylbutanoyl-CoA + Enzyme N6-(dihydrolipoyl)lysine <=> CoA + [Dihydrolipoyllysine-residue (2-methylpropanoyl)transferase] S-(2-methylbutanoyl)dihydrolipoyllysine (R03174, EC 2.3.1.168). Catalysed by 2-oxoisovalerate dehydrogenase E2 component (dihydrolipoyl transacylase): B7D75_07915, B7D75_13720.
  Links Enzyme N6-(dihydrolipoyl)lysine + 3-Methylbutanoyl-CoA and [Dihydrolipoyllysine-residue (2-methylpropanoyl)transferase] S-(3-methylbutanoyl)dihydrolipoyllysine. 3-Methylbutanoyl-CoA + Enzyme N6-(dihydrolipoyl)lysine <=> CoA + [Dihydrolipoyllysine-residue (2-methylpropanoyl)transferase] S-(3-methylbutanoyl)dihydrolipoyllysine (R04097, EC 2.3.1.168). Catalysed by 2-oxoisovalerate dehydrogenase E2 component (dihydrolipoyl transacylase): B7D75_07915, B7D75_13720.
  2-Oxoglutarate + Thiamin diphosphate => 3-Carboxy-1-hydroxypropyl-ThPP. 2-Oxoglutarate + Thiamin diphosphate <=> 3-Carboxy-1-hydroxypropyl-ThPP + CO2 (R00621, EC 1.2.4.2). Catalysed by 2-oxoglutarate dehydrogenase E1 component: B7D75_16955.
  3-Carboxy-1-hydroxypropyl-ThPP + Enzyme N6-(lipoyl)lysine <=> [Dihydrolipoyllysine-residue succinyltransferase] S-succinyldihydrolipoyllysine + Thiamin diphosphate (R03316, EC 1.2.4.2). Catalysed by 2-oxoglutarate dehydrogenase E1 component: B7D75_16955.
  Links Thiamin diphosphate + 3-Methyl-2-oxobutanoic acid and 2-Methyl-1-hydroxypropyl-ThPP. 3-Methyl-2-oxobutanoic acid + Thiamin diphosphate <=> 2-Methyl-1-hydroxypropyl-ThPP + CO2 (R07599, EC 1.2.4.4). Catalysed by 2-oxoisovalerate dehydrogenase E1 component subunit alpha: pdhA (B7D75_07905), B7D75_13730; 2-oxoisovalerate dehydrogenase E1 component subunit beta: B7D75_07910, B7D75_13725.
  Links 2-Methyl-1-hydroxypropyl-ThPP + Enzyme N6-(lipoyl)lysine and Thiamin diphosphate + [Dihydrolipoyllysine-residue (2-methylpropanoyl)transferase] S-(2-methylpropanoyl)dihydrolipoyllysine. 2-Methyl-1-hydroxypropyl-ThPP + Enzyme N6-(lipoyl)lysine <=> [Dihydrolipoyllysine-residue (2-methylpropanoyl)transferase] S-(2-methylpropanoyl)dihydrolipoyllysine + Thiamin diphosphate (R07600, EC 1.2.4.4). Catalysed by 2-oxoisovalerate dehydrogenase E1 component subunit alpha: pdhA, B7D75_13730; 2-oxoisovalerate dehydrogenase E1 component subunit beta: B7D75_07910, B7D75_13725.
  Links Thiamin diphosphate + 4-Methyl-2-oxopentanoate and 3-Methyl-1-hydroxybutyl-ThPP. 4-Methyl-2-oxopentanoate + Thiamin diphosphate <=> 3-Methyl-1-hydroxybutyl-ThPP + CO2 (R07601, EC 1.2.4.4). Catalysed by 2-oxoisovalerate dehydrogenase E1 component subunit alpha: pdhA, B7D75_13730; 2-oxoisovalerate dehydrogenase E1 component subunit beta: B7D75_07910, B7D75_13725.
  Links 3-Methyl-1-hydroxybutyl-ThPP + Enzyme N6-(lipoyl)lysine and Thiamin diphosphate + [Dihydrolipoyllysine-residue (2-methylpropanoyl)transferase] S-(3-methylbutanoyl)dihydrolipoyllysine. 3-Methyl-1-hydroxybutyl-ThPP + Enzyme N6-(lipoyl)lysine <=> [Dihydrolipoyllysine-residue (2-methylpropanoyl)transferase] S-(3-methylbutanoyl)dihydrolipoyllysine + Thiamin diphosphate (R07602, EC 1.2.4.4). Catalysed by 2-oxoisovalerate dehydrogenase E1 component subunit alpha: pdhA, B7D75_13730; 2-oxoisovalerate dehydrogenase E1 component subunit beta: B7D75_07910, B7D75_13725.
  Links Thiamin diphosphate + (S)-3-Methyl-2-oxopentanoic acid and 2-Methyl-1-hydroxybutyl-ThPP. (S)-3-Methyl-2-oxopentanoic acid + Thiamin diphosphate <=> 2-Methyl-1-hydroxybutyl-ThPP + CO2 (R07603, EC 1.2.4.4). Catalysed by 2-oxoisovalerate dehydrogenase E1 component subunit alpha: pdhA, B7D75_13730; 2-oxoisovalerate dehydrogenase E1 component subunit beta: B7D75_07910, B7D75_13725.
  Links 2-Methyl-1-hydroxybutyl-ThPP + Enzyme N6-(lipoyl)lysine and Thiamin diphosphate + [Dihydrolipoyllysine-residue (2-methylpropanoyl)transferase] S-(2-methylbutanoyl)dihydrolipoyllysine. 2-Methyl-1-hydroxybutyl-ThPP + Enzyme N6-(lipoyl)lysine <=> [Dihydrolipoyllysine-residue (2-methylpropanoyl)transferase] S-(2-methylbutanoyl)dihydrolipoyllysine + Thiamin diphosphate (R07604, EC 1.2.4.4). Catalysed by 2-oxoisovalerate dehydrogenase E1 component subunit alpha: pdhA, B7D75_13730; 2-oxoisovalerate dehydrogenase E1 component subunit beta: B7D75_07910, B7D75_13725.
  [Dihydrolipoyllysine-residue succinyltransferase] S-glutaryldihydrolipoyllysine => Enzyme N6-(dihydrolipoyl)lysine + Glutaryl-CoA. Glutaryl-CoA + Enzyme N6-(dihydrolipoyl)lysine <=> CoA + [Dihydrolipoyllysine-residue succinyltransferase] S-glutaryldihydrolipoyllysine (R02571, EC 2.3.1.61). Catalysed by 2-oxoglutarate dehydrogenase E2 component (dihydrolipoamide succinyltransferase): B7D75_16950.
  [Dihydrolipoyllysine-residue succinyltransferase] S-succinyldihydrolipoyllysine => Succinyl-CoA + Enzyme N6-(dihydrolipoyl)lysine. Succinyl-CoA + Enzyme N6-(dihydrolipoyl)lysine <=> CoA + [Dihydrolipoyllysine-residue succinyltransferase] S-succinyldihydrolipoyllysine (R02570, EC 2.3.1.61). Catalysed by 2-oxoglutarate dehydrogenase E2 component (dihydrolipoamide succinyltransferase): B7D75_16950.

Modules complete in this genome
  Glycine cleavage system (M00621)
  Pyruvate oxidation, pyruvate => acetyl-CoA (M00307)
  Lipoic acid biosynthesis, plants and bacteria, octanoyl-ACP => dihydrolipoyl-E2/H (M00881)
